AGORA2 Klebsiella pneumoniae subsp pneumoniae KPNIH2: Terpenoid backbone biosynthesis
Organism: Klebsiella pneumoniae subsp pneumoniae KPNIH2
19 reactions and 18 genes.
Reactions are grouped by the subsystem they have in other AGORA2 strains.

1. 1-deoxy-D-xylulose 5-phosphate synthase (DXPS), EC 4.1.3.37
   Glyceraldehyde 3-phosphate + H+ + Pyruvate -> CO2 + 1-deoxy-D-xylulose 5-phosphate  (cytoplasm)
   Genes: 1087441.3.1100.peg
   MetaNetX MNXR55306

2. 1-deoxy-D-xylulose reductoisomerase, reversible (DXPRIr), EC 1.1.1.267
   1-deoxy-D-xylulose 5-phosphate + H+ + NADPH <-> 2-C-methyl-D-erythritol 4-phosphate + NADP+  (cytoplasm)
   Genes: KPNIH2_RS08135 or WP_002889310.1
   MetaNetX MNXR1818

3. 2-C-methyl-D-erythritol 4-phosphate cytidylyltransferase (MEPCT), EC 2.7.7.60
   2-C-methyl-D-erythritol 4-phosphate + CTP + H+ -> 4-(cytidine 5-diphospho)-2-C-methyl-D-erythritol + Diphosphate  (cytoplasm)
   Genes: KPNIH2_RS13850 or WP_004151063.1
   MetaNetX MNXR69431

4. 4-(cytidine 5-diphospho)-2-C-methyl-D-erythritol kinase (CDPMEK), EC 2.7.1.148
   4-(cytidine 5-diphospho)-2-C-methyl-D-erythritol + ATP -> 2-phospho-4-(cytidine 5-diphospho)-2-C-methyl-D-erythritol + ADP + H+  (cytoplasm)
   Genes: KPNIH2_RS16540
   MetaNetX MNXR1102

5. 2-C-methyl-D-erythritol 2,4-cyclodiphosphate synthase (MECDPS), EC 4.6.1.12
   2-phospho-4-(cytidine 5-diphospho)-2-C-methyl-D-erythritol -> 2-C-methyl-D-erythritol 2,4-cyclodiphosphate + CMP  (cytoplasm)
   Genes: KPNIH2_RS13855 or WP_002915113.1
   MetaNetX MNXR3474

6. 2C-methyl-D-erythritol 2,4 cyclodiphosphate dehydratase (MECDPDH2), EC 1.17.7.1
   2-C-methyl-D-erythritol 2,4-cyclodiphosphate + NADH -> 1-hydroxy-2-methyl-2-(E)-butenyl 4-diphosphate + H2O + NAD+  (cytoplasm)
   Genes: KPNIH2_RS07205
   MetaNetX MNXR55700

7. 1-hydroxy-2-methyl-2-(E)-butenyl 4-diphosphate reductase (dmpp) (DMPPS), EC 1.17.1.2
   1-hydroxy-2-methyl-2-(E)-butenyl 4-diphosphate + H+ + NADH -> Dimethylallyl diphosphate + H2O + NAD+  (cytoplasm)
   Genes: WP_002887979.1 or KPNIH2_RS14810
   MetaNetX MNXR68731

8. Dimethylallyl-diphosphate:aspulvinone-E dimethylallyltransferase (DMADPMAT)
   Aspulvinone E + 2 Dimethylallyl diphosphate <-> Aspulvinone H + 2 Diphosphate  (cytoplasm)
   Genes: KPNIH2_RS11810

9. 4-hydroxy-3-methylbut-2-enyl diphosphate reductase (NADP), reversible (DMPPS2r), EC 1.17.1.2
   1-hydroxy-2-methyl-2-(E)-butenyl 4-diphosphate + H+ + NADPH <-> Dimethylallyl diphosphate + H2O + NADP+  (cytoplasm)
   Genes: KPNIH2_RS14810 or WP_002887979.1
   MetaNetX MNXR71767

10. dimethylallyl-diphosphate:leachianone-G 2-dimethylallyltransferase (LCNGDMAT)
   Dimethylallyl diphosphate + Leachianone G <-> Diphosphate + Sophoraflavanone G  (cytoplasm)
   Genes: KPNIH2_RS12370

11. dimethylallyl-diphosphate:naringenin 8-dimethylallyltransferase (NGNDMAT)
   Dimethylallyl diphosphate + Naringenin <-> Flavaprenin + Diphosphate  (cytoplasm)
   Genes: WP_002882914.1 or KPNIH2_RS09570

12. 1-hydroxy-2-methyl-2-(E)-butenyl 4-diphosphate reductase (ipdp) (IPDPS), EC 1.17.1.2
   1-hydroxy-2-methyl-2-(E)-butenyl 4-diphosphate + H+ + NADH -> H2O + Isopentenyl diphosphate + NAD+  (cytoplasm)
   Genes: KPNIH2_RS14810 or WP_002887979.1
   MetaNetX MNXR55660

13. geranylgeranyltranstransferase (GGTT), EC 2.5.1.81
   2-trans,6-trans,10-trans-geranylgeranyl diphosphate(3-) + Isopentenyl diphosphate -> all-trans-Pentaprenyl diphosphate + Diphosphate  (cytoplasm)
   Genes: KPNIH2_RS23660 or WP_002918380.1
   MetaNetX MNXR71442

14. trans-pentaprenyltranstransferase (PPTT), EC 2.5.1.90
   Isopentenyl diphosphate + all-trans-Pentaprenyl diphosphate -> all-trans-Hexaprenyl diphosphate + Diphosphate  (cytoplasm)
   Genes: WP_002918380.1 or KPNIH2_RS23660
   MetaNetX MNXR74519

15. trans-hexaprenyltranstransferase (HEXTT), EC 2.5.1.30
   all-trans-Hexaprenyl diphosphate + Isopentenyl diphosphate -> all-trans-Heptaprenyl diphosphate + Diphosphate  (cytoplasm)
   Genes: WP_002918380.1 or KPNIH2_RS23660
   MetaNetX MNXR69238

16. all-trans-Heptaprenyltransferase (HETT), EC 2.5.1.90
   all-trans-Heptaprenyl diphosphate + Isopentenyl diphosphate -> all-trans-Octaprenyl diphosphate + Diphosphate  (cytoplasm)
   Genes: WP_002918380.1 or KPNIH2_RS23660
   MetaNetX MNXR74518

17. isopentenyl-diphosphateNAD(P)+ oxidoreductase (IPDPS2), EC 1.17.1.2
   1-hydroxy-2-methyl-2-(E)-butenyl 4-diphosphate + H+ + NADPH -> H2O + Isopentenyl diphosphate + NADP+  (cytoplasm)
   Genes: KPNIH2_RS14810 or WP_002887979.1
   MetaNetX MNXR57060

18. S-prenyl-L-cysteine:oxygen oxidoreductase (PCYSOR)
   H2O + O2 + Prenyl-L-cysteine -> L-cysteine + Hydrogen peroxide + Prenal  (cytoplasm)
   Genes: WP_002886721.1

19. solanesyl-diphosphate:4-hydroxybenzoate nonaprenyltransferase (SDPNPT)
   4-hydroxybenzoate + all-trans-Nonaprenyl diphosphate; solanesyl diphosphate <-> Nonaprenyl-4-hydroxybenzoate + Diphosphate  (cytoplasm)
   Genes: KPNIH2_RS11810